548476.3 (emmamglass/ProbioticsAndWomensHealth): Phenylalanine metabolism
Organism: Corynebacterium aurimucosum ATCC 700975
9 reactions and 22 genes.
The model file names no subsystems; reactions are grouped by the subsystem or pathway that their identifiers have in BiGG, VMH, KEGG or MetaCyc, so a group may be only a fragment of its pathway.
Gene identifiers with a prefix, such as mvq:MYVA_1393, appear to be sequence matches in KEGG and can belong to other species.

reaction | equation | compartment | EC | gene rule | PMID
rxn32389_c: 2-phenylacetamide amidohydrolase | 2-Phenylacetamide + H2O + H+ <=> PACT + NH3 | cytosol | 3.5.1.4 | mvq:MYVA_1393 or car:cauri_2398 or lagg:B0E33_10030 | -
rxn30045_c: Phenylacetate-Coa Ligase | ATP + CoA + PACT => PPi + AMP + 2 H+ + Phenylacetyl-CoA | cytosol | 6.2.1.30 | dwd:DSCW_47150 or dba:Dbac_1405 | -
rxn16679_c: Phenylacetyl-Coa:Oxygen Oxidoreductase (1,2-Epoxidizing) | O2 + Phenylacetyl-CoA + NADPH + H+ => 2-(1,2-Epoxy-1,2-dihydrophenyl)acetyl-CoA + H2O + NADP | cytosol | 1.14.13.149 | ndo:DDD_2176 or pbut:DTO10_17430 | -
rxn04999_c: phenylacetyl-CoA:quinone oxidoreductase | H2O + 2 Chinone + Phenylacetyl-CoA <=> Phenylglyoxylyl-CoA + 2 Quinol | cytosol | 1.17.5.1 | azi:AzCIB_2846 | -
rxn05047_c: phenylglyoxylyl-CoA hydrolase | H2O + Phenylglyoxylyl-CoA => Benzoylformate + CoA + H+ | cytosol | 3.1.2.25 | azi:AzCIB_2846 | -
rxn38254_c: Phenylalanine Transaminase | L-Glutamate + Phenylpyruvate <=> 2-Oxoglutarate + L-Phenylalanine | cytosol | 2.6.1.1, 2.6.1.5, 2.6.1.57 | car:cauri_0130 or car:cauri_1624 or car:cauri_0650 or cku:UL82_00420 | -
rxn37816_c: 2,3-Dehydroadipyl-Coa Hydratase | (3S)-3-Hydroxyadipyl-CoA <=> 5-Carboxy-2-pentenoyl-CoA + H2O | cytosol | 4.2.1.17 | rav:AAT18_02535 or car:cauri_0870 or car:cauri_0869 or cmin:NCTC10288_01669 or dex:HWD60_13890 | -
rxn01037_c: N-Benzoylglycine amidohydrolase | Hippurate + H2O <=> Glycine + Benzoate | cytosol | 3.5.1.32 | ppru:FDP22_01905 or rhv:BA939_24915 or palc:A0T30_03985 or pfb:VO64_4547 | -
rxn33688_c: Caffeoyl-CoA O-methyltransferase | Caffeoyl-CoA + S-Adenosyl-L-methionine <=> Feruloyl-CoA + S-Adenosyl-homocysteine + H+ | cytosol | 2.1.1.104 | mmw:Mmwyl1_2374 | -